Path2Models BMID000000141865: Bisphenol degradation
Organism: Hahella chejuensis (strain KCTC 2396)
1 reaction and 1 gene.
The model assigns no subsystems; reactions are grouped by the KEGG pathway of their KEGG reaction, so a group may be only a fragment of its pathway. Arrows are two-way because the pipeline did not curate directions.

1. R06891 (MNXR16972_i), EC 1.1.1.-
   H(+) + NADH(2-) + 4'-hydroxyacetophenone <-> 4-(1-hydroxyethyl)phenol + NAD(+)  (intracellular)
   Genes: HCH_06318